Metabolic pathways - Pyrus x bretschneideri (Chinese white pear) (part 4 of 13)
KEGG pathway pxb01100
Organism: Pyrus x bretschneideri (Chinese white pear) (Eukaryotes > Plants > Eudicots > Rose family)
Derived from the reference map by orthology, which does not show that the pathway is active here.

[Fatty acid biosynthesis, initiation (module M00082, complete in this genome)]
Step 1: Acetyl-CoA <=> Malonyl-CoA. ATP + Acetyl-CoA + HCO3- <=> ADP + Orthophosphate + Malonyl-CoA (R00742, EC 6.4.1.2). Catalysed by acetyl-CoA carboxylase, biotin carboxylase subunit: 103928973, 103952198, 103959400; acetyl-CoA carboxylase carboxyl transferase subunit alpha: 103949447, 103959592; acetyl-CoA carboxylase biotin carboxyl carrier protein: 103950990, 103955683; acetyl-CoA carboxylase / biotin carboxylase 1: 103959036, 103962223, 103966543.
Step 2: Malonyl-CoA <=> Malonyl-[acyl-carrier protein]. Malonyl-CoA + Acyl-carrier protein <=> CoA + Malonyl-[acyl-carrier protein] (R01626, EC 2.3.1.39). Catalysed by [acyl-carrier-protein] S-malonyltransferase: 103935263, 103945733.
Step 3: From the substrate of step 1: Acetyl-CoA <=> Acetyl-[acyl-carrier protein]. Reaction R01624. No gene is listed for this step.
Step 4: Acetyl-[acyl-carrier protein] + Malonyl-[acyl-carrier protein] <=> Acetoacetyl-[acp]. Reaction R04355 (103941732, 103929272, 103929674, 103933899, 103937301, 103949258, 103950242, 103951262, 103955020), as in step 1 of module M00083.
Alternative to steps 3-4: Acetyl-CoA + Malonyl-[acyl-carrier protein] <=> Acetoacetyl-[acp]. Acetyl-CoA + Malonyl-[acyl-carrier protein] <=> Acetoacetyl-[acp] + CoA + CO2 (R10707, EC 2.3.1.180). Catalysed by 3-oxoacyl-[acyl-carrier-protein] synthase III: 103932989, 103965997, 103966013.

[Triacylglycerol biosynthesis (module M00089, complete in this genome)]
Step 1: sn-Glycerol 3-phosphate <=> 1-Acyl-sn-glycerol 3-phosphate. sn-Glycerol 3-phosphate + Acyl-CoA <=> 1-Acyl-sn-glycerol 3-phosphate + CoA (R00851, EC 2.3.1.15). Catalysed by glycerol-3-phosphate O-acyltransferase: 103936033, 103940137, 103962491; glycerol-3-phosphate O-acyltransferase 3/4: 103936051, 103936053, 103936673, 103937258, 103962411; glycerol-3-phosphate acyltransferase: 103931179, 103932259, 103934471, 103935642, 103942961, 103947443, 103949465, 103953114, 103956873, 103959575, 103966054.
Step 2: 1-Acyl-sn-glycerol 3-phosphate <=> Phosphatidate. Phosphatidate + CoA <=> 1-Acyl-sn-glycerol 3-phosphate + Acyl-CoA (R02241, EC 2.3.1.51). Catalysed by 1-acyl-sn-glycerol-3-phosphate acyltransferase: 103949063, 103955987; lysocardiolipin and lysophospholipid acyltransferase: 103940128, 103940129, 103954261, 103955441; lysophospholipid acyltransferase: 103931841, 103936150, 103954094, 103954096, 103966482; lysophosphatidic acid acyltransferase / lysophosphatidylinositol acyltransferase: 103927748, 103932315, 103936879, 103963902; TAG lipase / steryl ester hydrolase / phospholipase A2 / LPA acyltransferase: 103933970, 103940227.
Step 3: Phosphatidate <=> 1,2-Diacyl-sn-glycerol. Phosphatidate + H2O <=> 1,2-Diacyl-sn-glycerol + Orthophosphate (R02239, EC 3.1.3.4). Catalysed by phosphatidate phosphatase LPIN: 103932972, 103933767, 103949679, 103949973.
Step 4: 1,2-Diacyl-sn-glycerol <=> Triacylglycerol. Triacylglycerol + CoA <=> 1,2-Diacyl-sn-glycerol + Acyl-CoA (R02251, EC 2.3.1.20). Catalysed by diacylglycerol O-acyltransferase 1: 103940921, 103951884; diacylglycerol O-acyltransferase 2, plant: 103950198, 103959140, 103959141; diacylglycerol O-acyltransferase 3, plant: 103944702, 103950336; diacylglycerol/phytol O-acyltransferase: 103934044, 103954455.

[Lipoic acid biosynthesis, plants and bacteria, octanoyl-ACP => dihydrolipoyl-E2/H (module M00881, complete in this genome)]
Step 1: Octanoyl-[acp] <=> [Lipoyl-carrier protein E2]-N6-octanoyl-L-lysine. Octanoyl-[acp] + Lipoyl-carrier protein E2 <=> [Lipoyl-carrier protein E2]-N6-octanoyl-L-lysine + Acyl-carrier protein (R12427, EC 2.3.1.181). Catalysed by lipoyl(octanoyl) transferase: 103952895, 103955533.
Step 2: [Lipoyl-carrier protein E2]-N6-octanoyl-L-lysine <=> Enzyme N6-(dihydrolipoyl)lysine. [Lipoyl-carrier protein E2]-N6-octanoyl-L-lysine + [Fe-S] cluster scaffold protein carrying a [4Fe-4S]2+ cluster + 2 S-Adenosyl-L-methionine + 2 Reduced [2Fe-2S] ferredoxin + 8 H+ <=> Enzyme N6-(dihydrolipoyl)lysine + [Fe-S] cluster scaffold protein + 2 Hydrogen sulfide + 4 Fe2+ + 2 L-Methionine + 2 5'-Deoxyadenosine + 2 Oxidized [2Fe-2S] ferredoxin (R12423, EC 2.8.1.8). Catalysed by lipoyl synthase: 103940233, 103942172, 103943248, 103947841.
Step 3: From the substrate of step 1: Octanoyl-[acp] <=> [Glycine cleavage system H]-N6-octanoyl-L-lysine. Octanoyl-[acp] + Glycine cleavage system H <=> [Glycine cleavage system H]-N6-octanoyl-L-lysine + Acyl-carrier protein (R12428, EC 2.3.1.181). Catalysed by lipoyl(octanoyl) transferase: 103952895, 103955533; lipoyl(octanoyl) transferase 2: 103954630, 103963822.
Step 4: [Glycine cleavage system H]-N6-octanoyl-L-lysine <=> Dihydrolipoylprotein. [Glycine cleavage system H]-N6-octanoyl-L-lysine + [Fe-S] cluster scaffold protein carrying a [4Fe-4S]2+ cluster + 2 S-Adenosyl-L-methionine + 2 Reduced [2Fe-2S] ferredoxin + 8 H+ <=> Dihydrolipoylprotein + [Fe-S] cluster scaffold protein + 2 Hydrogen sulfide + 4 Fe2+ + 2 L-Methionine + 2 5'-Deoxyadenosine + 2 Oxidized [2Fe-2S] ferredoxin (R12424, EC 2.8.1.8). Catalysed by lipoyl synthase: 103940233, 103942172, 103943248, 103947841.

[UDP-GlcNAc biosynthesis, eukaryotes, Fru-6P => UDP-GlcNAc (module M00892, complete in this genome)]
Step 1: D-Fructose 6-phosphate <=> D-Glucosamine 6-phosphate. L-Glutamine + D-Fructose 6-phosphate <=> L-Glutamate + D-Glucosamine 6-phosphate (R00768, EC 2.6.1.16). Catalysed by glutamine---fructose-6-phosphate transaminase (isomerizing): 103932460, 103932487.
Step 2: D-Glucosamine 6-phosphate <=> N-Acetyl-D-glucosamine 6-phosphate. Acetyl-CoA + D-Glucosamine 6-phosphate <=> CoA + N-Acetyl-D-glucosamine 6-phosphate (R02058, EC 2.3.1.4). Catalysed by glucosamine-phosphate N-acetyltransferase: 103931606, 103956420, 103961097.
Step 3: N-Acetyl-D-glucosamine 6-phosphate <=> N-Acetyl-alpha-D-glucosamine 1-phosphate (R08193, EC 5.4.2.3). Catalysed by phosphoacetylglucosamine mutase: 103942712, 103961102.
Step 4: N-Acetyl-alpha-D-glucosamine 1-phosphate <=> UDP-N-acetyl-alpha-D-glucosamine. UTP + N-Acetyl-alpha-D-glucosamine 1-phosphate <=> Diphosphate + UDP-N-acetyl-alpha-D-glucosamine (R00416, EC 2.7.7.23). Catalysed by UDP-N-acetylglucosamine/UDP-N-acetylgalactosamine diphosphorylase: 103932429, 103945175.

[Phenylalanine biosynthesis, chorismate => arogenate => phenylalanine (module M00910, complete in this genome)]
Step 1: Chorismate <=> Prephenate (R01715, EC 5.4.99.5). Catalysed by chorismate mutase: 103938972, 103947219, 103951019, 103953601.
Step 2: Prephenate <=> L-Arogenate. Oxaloacetate + L-Arogenate <=> L-Aspartate + Prephenate (R01731, EC 2.6.1.78). Catalysed by bifunctional aspartate aminotransferase and glutamate/aspartate-prephenate aminotransferase: 103959277, 103959279, 103967024. Alternatively: L-Arogenate + 2-Oxoglutarate <=> Prephenate + L-Glutamate (R07276, EC 2.6.1.79). Catalysed by bifunctional aspartate aminotransferase and glutamate/aspartate-prephenate aminotransferase: 103959277, 103959279, 103967024.
Step 3: L-Arogenate <=> L-Phenylalanine. L-Arogenate <=> L-Phenylalanine + H2O + CO2 (R00691, EC 4.2.1.51, 4.2.1.91). Catalysed by arogenate/prephenate dehydratase: 103929870, 103938299, 103943777, 103943780, 103948185, 103948900, 103949981, 103954756.

[Proline metabolism (module M00972, complete in this genome)]
Step 1: L-Ornithine <=> L-Glutamate 5-semialdehyde. L-Ornithine + 2-Oxoglutarate <=> L-Glutamate 5-semialdehyde + L-Glutamate (R00667, EC 2.6.1.13). Catalysed by ornithine--oxo-acid transaminase: 103951298.
Step 2: L-Glutamate 5-semialdehyde <=> (S)-1-Pyrroline-5-carboxylate. L-Glutamate 5-semialdehyde <=> (S)-1-Pyrroline-5-carboxylate + H2O (R03314). Non-enzymatic.
Step 3: (S)-1-Pyrroline-5-carboxylate <=> L-Proline. L-Proline + NAD+ <=> (S)-1-Pyrroline-5-carboxylate + NADH + H+ (R01248, EC 1.5.1.2). Catalysed by pyrroline-5-carboxylate reductase: 103937888, 103937889. Alternatively: L-Proline + NADP+ <=> (S)-1-Pyrroline-5-carboxylate + NADPH + H+ (R01251, EC 1.5.1.2). Catalysed by pyrroline-5-carboxylate reductase: 103937888, 103937889.
Step 4: L-Proline <=> (S)-1-Pyrroline-5-carboxylate. L-Proline + Quinone <=> (S)-1-Pyrroline-5-carboxylate + Hydroquinone (R01253, EC 1.5.5.2). Catalysed by proline dehydrogenase: 103940280, 103952635, 103962694, 103966826.

[Thiamine salvage pathway, HMP/HET => TMP (module M00899, complete in this genome)]
Step 1: 5-(2-Hydroxyethyl)-4-methylthiazole <=> 4-Methyl-5-(2-phosphooxyethyl)thiazole. ATP + 5-(2-Hydroxyethyl)-4-methylthiazole <=> ADP + 4-Methyl-5-(2-phosphooxyethyl)thiazole (R04448, EC 2.7.1.50). Catalysed by hydroxyethylthiazole kinase: 103952223, 103966040.
Step 2: New starting compound: 4-Amino-5-hydroxymethyl-2-methylpyrimidine <=> 4-Amino-2-methyl-5-(phosphooxymethyl)pyrimidine. ATP + 4-Amino-5-hydroxymethyl-2-methylpyrimidine <=> ADP + 4-Amino-2-methyl-5-(phosphooxymethyl)pyrimidine (R03471, EC 2.7.1.49). Catalysed by hydroxymethylpyrimidine kinase / phosphomethylpyrimidine kinase / thiamine-phosphate diphosphorylase: 103940368.
Step 3: 4-Amino-2-methyl-5-(phosphooxymethyl)pyrimidine <=> 4-Amino-5-hydroxymethyl-2-methylpyrimidine diphosphate. Reaction R04509 (103940368), as in step 4 of module M00897.
Step 4: 4-Amino-5-hydroxymethyl-2-methylpyrimidine diphosphate + 4-Methyl-5-(2-phosphooxyethyl)thiazole <=> Thiamin monophosphate. 4-Amino-5-hydroxymethyl-2-methylpyrimidine diphosphate + 4-Methyl-5-(2-phosphooxyethyl)thiazole <=> Diphosphate + Thiamin monophosphate (R03223, EC 2.5.1.3). Catalysed by hydroxymethylpyrimidine kinase / phosphomethylpyrimidine kinase / thiamine-phosphate diphosphorylase: 103940368.

[Lutein biosynthesis, plants, lycopene => lutein (module M01040, complete in this genome)]
Step 1: Lycopene <=> delta-Carotene (R06963, EC 5.5.1.18). Catalysed by lycopene epsilon-cyclase: 103951887.
Step 2: delta-Carotene <=> alpha-Carotene (R06962, EC 5.5.1.19). Catalysed by lycopene beta-cyclase: 103933980.
Step 3: alpha-Carotene <=> Zeinoxanthin. alpha-Carotene + 2 Reduced ferredoxin + H+ + Oxygen <=> Zeinoxanthin + 2 Oxidized ferredoxin + H2O (R07530, EC 1.14.15.24, 1.14.-.-). Catalysed by beta-carotene 3-hydroxylase: 103953392, 103958212, 103964324, 103966138, 103966173; beta-ring hydroxylase: 103930371, 103938529.
Step 4: Zeinoxanthin <=> Lutein. Zeinoxanthin + [Reduced NADPH---hemoprotein reductase] + Oxygen <=> Lutein + [Oxidized NADPH---hemoprotein reductase] + H2O (R07531, EC 1.14.14.158). Catalysed by carotenoid epsilon hydroxylase: 103933149, 103964559.

[Xanthophyll cycle (module M01046, complete in this genome)]
Step 1: Violaxanthin <=> Antheraxanthin. Violaxanthin + Ascorbate <=> Antheraxanthin + Dehydroascorbate + H2O (R07178, EC 1.23.5.1). Catalysed by violaxanthin de-epoxidase: 103968091.
Step 2: Antheraxanthin <=> Zeaxanthin. Antheraxanthin + Ascorbate <=> Zeaxanthin + Dehydroascorbate + H2O (R07179, EC 1.23.5.1). Catalysed by violaxanthin de-epoxidase: 103968091.
Step 3: Zeaxanthin <=> Antheraxanthin. Zeaxanthin + 2 Reduced ferredoxin + 2 H+ + Oxygen <=> Antheraxanthin + 2 Oxidized ferredoxin + H2O (R06946, EC 1.14.15.21). Catalysed by zeaxanthin epoxidase: 103935128, 103937745, 103945929, 103947190, 103956812.
Step 4: Antheraxanthin <=> Violaxanthin. Antheraxanthin + 2 Reduced ferredoxin + 2 H+ + Oxygen <=> Violaxanthin + 2 Oxidized ferredoxin + H2O (R06947, EC 1.14.15.21). Catalysed by zeaxanthin epoxidase: 103935128, 103937745, 103945929, 103947190, 103956812.

[Zeaxanthin biosynthesis, lycopene => beta-carotene => zeaxanthin (module M01045, complete in this genome)]
Step 1: Lycopene <=> gamma-Carotene (R05341, EC 5.5.1.19). Catalysed by lycopene beta-cyclase: 103933980.
Step 2: gamma-Carotene <=> beta-Carotene (R03824, EC 5.5.1.19). Catalysed by lycopene beta-cyclase: 103933980.
Step 3: beta-Carotene => beta-Cryptoxanthin. beta-Carotene + 2 Reduced ferredoxin + H+ + Oxygen <=> beta-Cryptoxanthin + 2 Oxidized ferredoxin + H2O (R07558, EC 1.14.15.24, 1.14.-.-). Catalysed by beta-carotene 3-hydroxylase: 103953392, 103958212, 103964324, 103966138, 103966173; beta-ring hydroxylase: 103930371, 103938529.
Step 4: beta-Cryptoxanthin => Zeaxanthin. beta-Cryptoxanthin + 2 Reduced ferredoxin + H+ + Oxygen <=> Zeaxanthin + 2 Oxidized ferredoxin + H2O (R07559, EC 1.14.15.24, 1.14.-.-). Catalysed by beta-carotene 3-hydroxylase: 103953392, 103958212, 103964324, 103966138, 103966173; beta-ring hydroxylase: 103930371, 103938529.

[Serine biosynthesis, glycerate-3P => serine (module M00020, complete in this genome)]
Step 1: 3-Phospho-D-glycerate <=> 3-Phosphonooxypyruvate. 3-Phospho-D-glycerate + NAD+ <=> 3-Phosphonooxypyruvate + NADH + H+ (R01513, EC 1.1.1.95). Catalysed by D-3-phosphoglycerate dehydrogenase / 2-oxoglutarate reductase: 103926830, 103927780, 103928519, 103928525, 103931738.
Step 2: 3-Phosphonooxypyruvate <=> O-Phospho-L-serine. O-Phospho-L-serine + 2-Oxoglutarate <=> 3-Phosphonooxypyruvate + L-Glutamate (R04173, EC 2.6.1.52). Catalysed by phosphoserine aminotransferase: 103929609, 103936541, 103942261.
Step 3: O-Phospho-L-serine <=> L-Serine. O-Phospho-L-serine + H2O <=> L-Serine + Orthophosphate (R00582, EC 3.1.3.3). Catalysed by phosphoserine phosphatase: 103930684.

[GABA (gamma-Aminobutyrate) shunt (module M00027, complete in this genome)]
Step 1: L-Glutamate <=> 4-Aminobutanoate. L-Glutamate <=> 4-Aminobutanoate + CO2 (R00261, EC 4.1.1.15). Catalysed by glutamate decarboxylase: 103933810, 103941354, 103943135, 103946880, 103956813, 103956835, 103956837.
Step 2: 4-Aminobutanoate <=> Succinate semialdehyde. 4-Aminobutanoate + Pyruvate <=> Succinate semialdehyde + L-Alanine (R10178, EC 2.6.1.96). Catalysed by 4-aminobutyrate---pyruvate transaminase: 103939502, 103941119.
Step 3: Succinate semialdehyde <=> Succinate. Succinate semialdehyde + NAD+ + H2O <=> Succinate + NADH + H+ (R00713, EC 1.2.1.24). Catalysed by succinate-semialdehyde dehydrogenase, mitochondrial: 103932285, 103932632, 103953316.

[Ethylene biosynthesis, methionine => ethylene (module M00368, complete in this genome)]
Step 1: L-Methionine <=> S-Adenosyl-L-methionine. Reaction R00177 (103928245, 103944677, 103950307, 103953083, 103955322, 103955858, 103956841, 103965676), as in step 1 of module M00034.
Step 2: S-Adenosyl-L-methionine <=> 1-Aminocyclopropane-1-carboxylate. S-Adenosyl-L-methionine <=> 1-Aminocyclopropane-1-carboxylate + 5'-Methylthioadenosine (R00179, EC 4.4.1.14). Catalysed by 1-aminocyclopropane-1-carboxylate synthase: 103929658, 103931408, 103931583, 103943957, 103951619, 103952690; 1-aminocyclopropane-1-carboxylate synthase 1/2/6: 103933174, 103935793, 103953381, 103956316.
Step 3: 1-Aminocyclopropane-1-carboxylate <=> Ethylene. 1-Aminocyclopropane-1-carboxylate + Ascorbate + Oxygen <=> Ethylene + Cyanide ion + Dehydroascorbate + CO2 + 2 H2O (R07214, EC 1.14.17.4). Catalysed by aminocyclopropanecarboxylate oxidase: 103933106, 103937366, 103937371, 103943975, 103946813, 103948231, 103954990.

[Inositol phosphate metabolism, Ins(1,3,4)P3 => phytate (module M00132, complete in this genome)]
Step 1: 1D-myo-Inositol 1,3,4-trisphosphate <=> 1D-myo-Inositol 1,3,4,6-tetrakisphosphate. ATP + 1D-myo-Inositol 1,3,4-trisphosphate <=> ADP + 1D-myo-Inositol 1,3,4,6-tetrakisphosphate (R03429, EC 2.7.1.159). Catalysed by inositol-1,3,4-trisphosphate 5/6-kinase / inositol-tetrakisphosphate 1-kinase: 103928083, 103928193, 103932352, 103938119, 103943282, 103951494, 103960446; inositol-1,3,4-trisphosphate 5/6-kinase: 103935618.
Step 2: 1D-myo-Inositol 1,3,4,6-tetrakisphosphate <=> 1D-myo-Inositol 1,3,4,5,6-pentakisphosphate. ATP + 1D-myo-Inositol 1,3,4,6-tetrakisphosphate <=> ADP + 1D-myo-Inositol 1,3,4,5,6-pentakisphosphate (R03478, EC 2.7.1.140). Catalysed by inositol-polyphosphate multikinase: 103950762, 103950782, 103962654.
Step 3: 1D-myo-Inositol 1,3,4,5,6-pentakisphosphate <=> Phytic acid. Phytic acid + ADP <=> 1D-myo-Inositol 1,3,4,5,6-pentakisphosphate + ATP (R05202, EC 2.7.1.158). Catalysed by inositol-pentakisphosphate 2-kinase: 103955368.

[Flavonoid biosynthesis, naringenin => pelargonidin (module M00138, complete in this genome)]
Step 1: Naringenin <=> Dihydrokaempferol. Naringenin + 2-Oxoglutarate + Oxygen <=> Dihydrokaempferol + Succinate + CO2 (R02444, EC 1.14.11.9). Catalysed by naringenin 3-dioxygenase: 103953484.
Step 2: Dihydrokaempferol <=> cis-3,4-Leucopelargonidin. cis-3,4-Leucopelargonidin + NADP+ <=> Dihydrokaempferol + NADPH + H+ (R03123, EC 1.1.1.219). Catalysed by bifunctional dihydroflavonol 4-reductase/flavanone 4-reductase: 103928717, 103954960.
Step 3: cis-3,4-Leucopelargonidin <=> Pelargonidin. cis-3,4-Leucopelargonidin + 2-Oxoglutarate + Oxygen <=> Pelargonidin + Succinate + CO2 + 2 H2O (R04276, EC 1.14.20.4). Catalysed by anthocyanidin synthase: 103952863.

[Proline biosynthesis, glutamate => proline (module M00015, complete in this genome)]
Step 1: L-Glutamate <=> L-Glutamyl 5-phosphate. ATP + L-Glutamate <=> ADP + L-Glutamyl 5-phosphate (R00239, EC 2.7.2.11). Catalysed by delta-1-pyrroline-5-carboxylate synthetase: 103935868, 103937226, 103942882, 103949392.
Step 2: L-Glutamyl 5-phosphate <=> L-Glutamate 5-semialdehyde. L-Glutamate 5-semialdehyde + Orthophosphate + NADP+ <=> L-Glutamyl 5-phosphate + NADPH + H+ (R03313, EC 1.2.1.41). Catalysed by delta-1-pyrroline-5-carboxylate synthetase: 103935868, 103937226, 103942882, 103949392.
Step 3: L-Glutamate 5-semialdehyde <=> (S)-1-Pyrroline-5-carboxylate. L-Glutamate 5-semialdehyde <=> (S)-1-Pyrroline-5-carboxylate + H2O (R03314). Non-enzymatic.
Step 4: (S)-1-Pyrroline-5-carboxylate <=> L-Proline. Reaction R01251 (103937888, 103937889), as in step 3 of module M00972.

[Acylglycerol degradation (module M00098, complete in this genome)]
Step 1: Triacylglycerol <=> 1,2-Diacyl-sn-glycerol. Triacylglycerol + H2O <=> 1,2-Diacyl-sn-glycerol + Fatty acid (R02250, EC 3.1.1.3). Catalysed by TAG lipase / steryl ester hydrolase / phospholipase A2 / LPA acyltransferase: 103933970, 103940227.
Step 2: 1,2-Diacyl-sn-glycerol <=> 1-Acylglycerol. 1,2-Diacyl-sn-glycerol + H2O <=> 1-Acylglycerol + Fatty acid (R02687, EC 3.1.1.3). Catalysed by TAG lipase / steryl ester hydrolase / phospholipase A2 / LPA acyltransferase: 103933970, 103940227.
Step 3: 1-Acylglycerol <=> Glycerol. 1-Acylglycerol + H2O <=> Glycerol + Fatty acid (R01351, EC 3.1.1.23). Catalysed by acylglycerol lipase: 103946892, 103947644, 103950537, 103967993.

[UDP-Glc biosynthesis, Glc => UDP-Glc (module M00549, complete in this genome)]
Step 1: alpha-D-Glucose <=> alpha-D-Glucose 6-phosphate. ATP + alpha-D-Glucose <=> ADP + alpha-D-Glucose 6-phosphate (R01786, EC 2.7.1.1). Catalysed by hexokinase: 103927847, 103929541, 103931050, 103935714, 103943909, 103945771, 103945774, 103955886, 103964178, 103964651.
Step 2: alpha-D-Glucose 6-phosphate <=> D-Glucose 1-phosphate. D-Glucose 1-phosphate <=> alpha-D-Glucose 6-phosphate (R00959, EC 5.4.2.2). Catalysed by phosphoglucomutase: 103943049, 103960494.
Step 3: D-Glucose 1-phosphate <=> UDP-glucose. Reaction R00289 (103951651, 103956806, 103959954, 103965014, 103945204, 103946766, 103937042, 103958637), as in step 1 of module M00854.

[Betaine biosynthesis, choline => betaine (module M00555, complete in this genome)]
Step 1: Choline <=> Betaine aldehyde. Choline + Oxygen + 2 Reduced ferredoxin + 2 H+ <=> Betaine aldehyde + 2 H2O + 2 Oxidized ferredoxin (R07409, EC 1.14.15.7). Catalysed by choline monooxygenase: 103935767.
Step 2: Betaine aldehyde <=> Betaine. Betaine aldehyde + NAD+ + H2O <=> Betaine + NADH + 2 H+ (R02565, EC 1.2.1.8). Catalysed by aldehyde dehydrogenase family 7 member A1: 103929705, 103950259. Alternatively: Betaine aldehyde + NADP+ + H2O <=> Betaine + NADPH + 2 H+ (R02566, EC 1.2.1.8). Catalysed by aldehyde dehydrogenase family 7 member A1: 103929705, 103950259.

[Assimilatory nitrate reduction, nitrate => ammonia (module M00531, complete in this genome)]
Step 1: Nitrate <=> Nitrite. Nitrite + NAD+ + H2O <=> Nitrate + NADH + H+ (R00794, EC 1.7.1.1, 1.7.1.2). Catalysed by nitrate reductase (NAD(P)H): 103956697, 103956979. Alternatively: Nitrite + NADP+ + H2O <=> Nitrate + NADPH + H+ (R00796, EC 1.7.1.2, 1.7.1.3). Catalysed by nitrate reductase (NAD(P)H): 103956697, 103956979.
Step 2: Nitrite <=> Ammonia. Ammonia + 2 H2O + 6 Oxidized ferredoxin <=> Nitrite + 6 Reduced ferredoxin + 6 H+ (R00790, EC 1.7.7.1). Catalysed by ferredoxin-nitrite reductase: 103937987.

[Pectin degradation (module M00081, complete in this genome)]
Step 1: Pectin <=> Pectate. Pectin + n H2O <=> n Methanol + Pectate (R02362, EC 3.1.1.11). Catalysed by pectinesterase: 103928018, 103928396, 103928404, 103928436, 103928437, 103929391, 103929401, 103930599, 103931469, 103931478, 103931632, 103932677, 103932680, 103933572, 103935324, 103935341, 103940509, 103940515, 103941555, 103943727, 103943728, 103943729, 103943915, 103946153, 103947357, PME4 (103950217), 103950325, 103951034, 103952831, 103952846, 103953814, 103953817, 103954356, 103955484, 103955822, 103955830, 103958454, 103959085, 103959116, 103959832, 103961961, 103963405, 103963406, 103963407, 103965462, 103967136, 103967208, 108865815.
Step 2: Pectate <=> Digalacturonate. Pectate + H2O <=> Digalacturonate + Pectate (R02360, EC 3.2.1.15). Catalysed by polygalacturonase: 103926982, 103927451, 103928758, 103930460, 103935606, 103935607, 103935608, 103937378, 103945932, 103946805, 103946807, 103950962, 103955255, 103956041, 103958358, PG1 (103958845), 103960146, 103964010, 103965835, 103968027.
Step 3: Digalacturonate <=> D-Galacturonate. Digalacturonate + H2O <=> 2 D-Galacturonate (R07413, EC 3.2.1.67). Catalysed by galacturan 1,4-alpha-galacturonidase: 103926718, 103927063, 103928151, 103928400, 103928401, 103933545, 103939925, 103941810, 103946065, 103954576, 103955040, 103955042, 103955043, 103955044, 103957362, 103967198, 103968075, 108867538.

[Phosphatidylethanolamine (PE) biosynthesis, ethanolamine => PE (module M00092, complete in this genome)]
Step 1: Ethanolamine <=> Ethanolamine phosphate. ATP + Ethanolamine <=> ADP + Ethanolamine phosphate (R01468, EC 2.7.1.82). Catalysed by ethanolamine kinase: 103958298; choline/ethanolamine kinase: 103927902, 103929087, 103952107, 103959982.
Step 2: Ethanolamine phosphate <=> CDP-ethanolamine. CTP + Ethanolamine phosphate <=> Diphosphate + CDP-ethanolamine (R02038, EC 2.7.7.14). Catalysed by ethanolamine-phosphate cytidylyltransferase: 103930263, 103933772, 103934798, 103960164.
Step 3: CDP-ethanolamine <=> Phosphatidylethanolamine. CDP-ethanolamine + 1,2-Diacyl-sn-glycerol <=> CMP + Phosphatidylethanolamine (R02057, EC 2.7.8.1). Catalysed by ethanolaminephosphotransferase: 103956232, 103965009.

[Arginine biosynthesis, ornithine => arginine (module M00844, complete in this genome)]
Step 1: Carbamoyl phosphate + L-Ornithine <=> L-Citrulline. Carbamoyl phosphate + L-Ornithine <=> Orthophosphate + L-Citrulline (R01398, EC 2.1.3.3). Catalysed by ornithine carbamoyltransferase: 103928726, 103954950, 103955380.
Step 2: L-Citrulline + L-Aspartate <=> N-(L-Arginino)succinate. ATP + L-Citrulline + L-Aspartate <=> AMP + Diphosphate + N-(L-Arginino)succinate (R01954, EC 6.3.4.5). Catalysed by argininosuccinate synthase: 103938236, 103938237, 103950029.
Step 3: N-(L-Arginino)succinate <=> L-Arginine + Fumarate. N-(L-Arginino)succinate <=> Fumarate + L-Arginine (R01086, EC 4.3.2.1). Catalysed by argininosuccinate lyase: 103942073, 103944376, 103956249.

[UDP-Xyl/L-Ara biosynthesis, UDP-Glc => UDP-Xyl => UDP-L-Ala (module M00997, complete in this genome)]
Step 1: UDP-glucose <=> UDP-glucuronate. UDP-glucose + H2O + 2 NAD+ <=> UDP-glucuronate + 2 NADH + 2 H+ (R00286, EC 1.1.1.22). Catalysed by UDPglucose 6-dehydrogenase: 103930880, 103931361, 103947238, 103955635, 103965283.
Step 2: UDP-glucuronate <=> UDP-D-xylose. UDP-glucuronate <=> UDP-D-xylose + CO2 (R01384, EC 4.1.1.35). Catalysed by UDP-glucuronate decarboxylase: 103928376, 103928424, 103930040, 103933672, 103940426, 103943668, 103944949, 103948402, 103948978, 103963541, 103965769; UDP-apiose/xylose synthase: 103929854, 103954739.
Step 3: UDP-D-xylose <=> UDP-L-arabinose. UDP-L-arabinose <=> UDP-D-xylose (R01473, EC 5.1.3.5). Catalysed by UDP-arabinose 4-epimerase: 103945087, 103952320, 103964163, 103966512.

[Sulfoquinovosyldiacylglycerol (SQDG) biosynthesis, glucose-1P => SQDG (module M01048, complete in this genome)]
Step 1: D-Glucose 1-phosphate <=> UDP-glucose. Reaction R00289 (103951651, 103956806, 103959954, 103965014, 103945204, 103946766, 103937042, 103958637), as in step 1 of module M00854.
Step 2: UDP-glucose <=> UDP-6-sulfoquinovose. UDP-glucose + Sulfite <=> UDP-6-sulfoquinovose + H2O (R05775, EC 3.13.1.1). Catalysed by UDP-sulfoquinovose synthase: 103952180.
Step 3: UDP-6-sulfoquinovose + 1,2-Diacyl-sn-glycerol <=> Sulfoquinovosyldiacylglycerol. UDP-6-sulfoquinovose + 1,2-Diacyl-sn-glycerol <=> Sulfoquinovosyldiacylglycerol + UDP (R06867). Catalysed by sulfoquinovosyltransferase: 103949460, 103959579.

[UDP-L-Rha biosynthesis, UDP-Glc => UDP-L-Rha (module M01021, complete in this genome)]
Step 1: UDP-glucose <=> UDP-4-dehydro-6-deoxy-D-glucose. UDP-glucose <=> UDP-4-dehydro-6-deoxy-D-glucose + H2O (R00293, EC 4.2.1.76). Catalysed by UDP-glucose 4,6-dehydratase: 103947469, 103947522, 103953593, 103957533, 103965391, 103966239.
Step 2: UDP-4-dehydro-6-deoxy-D-glucose <=> UDP-4-keto-rhamnose (R08704, EC 1.1.1.-, 5.1.3.-). Catalysed by 3,5-epimerase/4-reductase: 103938392, 103938400, 103952887, 103966453, 103966464.
Step 3: UDP-4-keto-rhamnose <=> UDP-L-rhamnose. UDP-4-keto-rhamnose + NADPH + H+ <=> UDP-L-rhamnose + NADP+ (R08705, EC 1.1.1.-). Catalysed by 3,5-epimerase/4-reductase: 103938392, 103938400, 103952887, 103966453, 103966464.

[UDP-GlcA biosynthesis, myo-inositol => GlcA => UDP-GlcA (module M00994, complete in this genome)]
Step 1: myo-Inositol <=> D-Glucuronate. myo-Inositol + Oxygen <=> D-Glucuronate + H2O (R01184, EC 1.13.99.1). Catalysed by inositol oxygenase: 103930318, 103934978, 103943163, 103943936.
Step 2: D-Glucuronate <=> D-Glucuronate 1-phosphate. ATP + D-Glucuronate <=> ADP + D-Glucuronate 1-phosphate (R01476, EC 2.7.1.43). Catalysed by glucuronokinase: 103959762, 103961004.
Step 3: D-Glucuronate 1-phosphate <=> UDP-glucuronate. UTP + D-Glucuronate 1-phosphate <=> Diphosphate + UDP-glucuronate (R01381, EC 2.7.7.64). Catalysed by UDP-sugar pyrophosphorylase: 103945204, 103946766.

[Assimilatory sulfate reduction, plants, sulfate => H2S (module M00987, complete in this genome)]
Step 1: Sulfate <=> Adenylyl sulfate. ATP + Sulfate <=> Diphosphate + Adenylyl sulfate (R00529, EC 2.7.7.4). Catalysed by 3'-phosphoadenosine 5'-phosphosulfate synthase: 103927949, 103940360, 103941106, 103961129, 103964771.
Step 2: Adenylyl sulfate <=> Sulfite. AMP + Sulfite + Glutathione disulfide <=> Adenylyl sulfate + 2 Glutathione (R05717, EC 1.8.4.9). Catalysed by adenylyl-sulfate reductase (glutathione): 103948191, 103949894, 103951376.
Step 3: Sulfite <=> Hydrogen sulfide. Hydrogen sulfide + 6 Oxidized ferredoxin + 3 H2O <=> Sulfite + 6 Reduced ferredoxin + 6 H+ (R00859, EC 1.8.7.1). Catalysed by sulfite reductase (ferredoxin): 103955908, 103959078, 103963809.

[Cysteine biosynthesis, serine => cysteine (module M00021, complete in this genome)]
Step 1: L-Serine <=> O-Acetyl-L-serine. L-Serine + Acetyl-CoA <=> O-Acetyl-L-serine + CoA (R00586, EC 2.3.1.30). Catalysed by serine O-acetyltransferase: 103929607, 103935183, 103936538, 103938904, 103942258, 103943968, 103947007, 103948019, 103962791, 103962794, 103965449.
Step 2: O-Acetyl-L-serine + Hydrogen sulfide <=> L-Cysteine. O-Acetyl-L-serine + Hydrogen sulfide <=> L-Cysteine + Acetate (R00897, EC 2.5.1.47). Catalysed by cysteine synthase: 103954443, 103959225, 103961734, 103965436; L-3-cyanoalanine synthase/ cysteine synthase: 103940809, 103957376.

[Polyamine biosynthesis, arginine => ornithine => putrescine (module M00134, complete in this genome)]
Step 1: L-Arginine <=> L-Ornithine. L-Arginine + H2O <=> L-Ornithine + Urea (R00551, EC 3.5.3.1). Catalysed by arginase: 103957936.
Step 2: L-Ornithine <=> Putrescine. L-Ornithine <=> Putrescine + CO2 (R00670, EC 4.1.1.17). Catalysed by ornithine decarboxylase: 103927899, 103927918.

[Glutathione biosynthesis, glutamate => glutathione (module M00118, complete in this genome)]
Step 1: L-Glutamate <=> gamma-L-Glutamyl-L-cysteine. ATP + L-Glutamate + L-Cysteine <=> ADP + Orthophosphate + gamma-L-Glutamyl-L-cysteine (R00894, EC 6.3.2.2). Catalysed by glutamate---cysteine ligase: 103941961, 103952188, 103954800, 103954817, 103954841.
Step 2: gamma-L-Glutamyl-L-cysteine <=> Glutathione. ATP + gamma-L-Glutamyl-L-cysteine + Glycine <=> ADP + Orthophosphate + Glutathione (R00497, EC 6.3.2.3). Catalysed by glutathione synthase: 103928333, 103962902.

[Sphingosine degradation (module M00100, complete in this genome)]
Step 1: Sphingosine <=> Sphingosine 1-phosphate. Sphingosine + ATP <=> Sphingosine 1-phosphate + ADP (R01926, EC 2.7.1.91). Catalysed by sphingosine kinase: 103964944.
Step 2: Sphingosine 1-phosphate <=> Ethanolamine phosphate. Sphingosine 1-phosphate <=> Ethanolamine phosphate + Hexadecenal (R06516, EC 4.1.2.27). Catalysed by sphinganine-1-phosphate aldolase: 103935108.

[UDP-L-Ara biosynthesis, L-Ala => UDP-L-Ala (module M00998, complete in this genome)]
Step 1: L-Arabinose <=> beta-L-Arabinose 1-phosphate. ATP + L-Arabinose <=> ADP + beta-L-Arabinose 1-phosphate (R01754, EC 2.7.1.46). Catalysed by L-arabinokinase: 103957512, 103964520.
Step 2: beta-L-Arabinose 1-phosphate <=> UDP-L-arabinose. UTP + beta-L-Arabinose 1-phosphate <=> Diphosphate + UDP-L-arabinose (R03077, EC 2.7.7.64). Catalysed by UDP-sugar pyrophosphorylase: 103945204, 103946766.

[GDP-L-Fuc biosynthesis, GDP-Man => GDP-L-Fuc (module M01016, complete in this genome)]
Step 1: GDP-mannose <=> GDP-4-dehydro-6-deoxy-D-mannose. GDP-mannose <=> GDP-4-dehydro-6-deoxy-D-mannose + H2O (R00888, EC 4.2.1.47). Catalysed by GDPmannose 4,6-dehydratase: 103966717.
Step 2: GDP-4-dehydro-6-deoxy-D-mannose <=> GDP-L-fucose. GDP-L-fucose + NADP+ <=> GDP-4-dehydro-6-deoxy-D-mannose + NADPH + H+ (R05692, EC 1.1.1.271). Catalysed by GDP-L-fucose synthase: 103964461.

[GDP-L-Fuc biosynthesis, L-Fuc => GDP-L-Fuc (module M01001, complete in this genome)]
Step 1: L-Fucose <=> L-Fucose 1-phosphate. ATP + L-Fucose <=> ADP + L-Fucose 1-phosphate (R03161, EC 2.7.1.52). Catalysed by fucokinase / fucose-1-phosphate guanylyltransferase: 103927198.
Step 2: L-Fucose 1-phosphate <=> GDP-L-fucose. GTP + L-Fucose 1-phosphate <=> Diphosphate + GDP-L-fucose (R01951, EC 2.7.7.30). Catalysed by fucokinase / fucose-1-phosphate guanylyltransferase: 103927198.

[Phytosterol biosynthesis, squalene 2,3-epoxide => campesterol/sitosterol (module M00917, partly present)]
Step 1: (S)-2,3-Epoxysqualene <=> Cycloartenol (R03200, EC 5.4.99.8). Catalysed by cycloartenol synthase: 103937092, 103938459, 103952204, 103959405, 103959409, 103967648.
Step 2: Cycloartenol <=> 24-Methylidenecycloartanol. Reaction R07481. No gene is listed for this step.
Step 3: 24-Methylidenecycloartanol <=> 3beta-Hydroxy-4beta,14alpha-dimethyl-9beta,19-cyclo-5alpha-ergost-24(24(1))-en-4alpha-carboxylate. 24-Methylidenecycloartanol + 6 Ferrocytochrome b5 + 3 Oxygen + 6 H+ <=> 3beta-Hydroxy-4beta,14alpha-dimethyl-9beta,19-cyclo-5alpha-ergost-24(24(1))-en-4alpha-carboxylate + 6 Ferricytochrome b5 + 4 H2O (R12377, EC 1.14.18.10). Catalysed by plant 4,4-dimethylsterol C-4alpha-methyl-monooxygenase: 103930498, 103938116, 103958174, 103962383.
Step 4: 3beta-Hydroxy-4beta,14alpha-dimethyl-9beta,19-cyclo-5alpha-ergost-24(24(1))-en-4alpha-carboxylate <=> Cycloeucalenone. 3beta-Hydroxy-4beta,14alpha-dimethyl-9beta,19-cyclo-5alpha-ergost-24(24(1))-en-4alpha-carboxylate + NAD+ <=> Cycloeucalenone + NADH + CO2 + H+ (R12371, EC 1.1.1.418). Catalysed by plant 3beta-hydroxysteroid-4alpha-carboxylate 3-dehydrogenase: 103933227, 103949660, 103953014.
Step 5: Cycloeucalenone <=> Cycloeucalenol. Reaction R12399. No gene is listed for this step.
Step 6: Cycloeucalenol <=> Obtusifoliol (R03775, EC 5.5.1.9). Catalysed by cycloeucalenol cycloisomerase: 103938239, 103950025.
Step 7: Obtusifoliol <=> 4alpha-Methyl-5alpha-ergosta-8,14,24(28)-trien-3beta-ol. Obtusifoliol + 3 [Reduced NADPH---hemoprotein reductase] + 3 Oxygen <=> 4alpha-Methyl-5alpha-ergosta-8,14,24(28)-trien-3beta-ol + Formate + 3 [Oxidized NADPH---hemoprotein reductase] + 4 H2O (R05731, EC 1.14.14.154). Catalysed by sterol 14alpha-demethylase: 103944757, 103950392.
Step 8: 4alpha-Methyl-5alpha-ergosta-8,14,24(28)-trien-3beta-ol <=> 4alpha-Methylfecosterol. 4alpha-Methyl-5alpha-ergosta-8,14,24(28)-trien-3beta-ol + NADPH + H+ <=> 4alpha-Methylfecosterol + NADP+ (R07483, EC 1.3.1.70). Catalysed by Delta14-sterol reductase: 103942763, 103944306, 103955169.
Step 9: 4alpha-Methylfecosterol <=> 24-Methylenelophenol (R07484, EC 5.3.3.5). Catalysed by cholestenol Delta-isomerase: 103944742, 103950376.
Step 10: 24-Methylenelophenol <=> 24-Ethylidenelophenol. S-Adenosyl-L-methionine + 24-Methylenelophenol <=> S-Adenosyl-L-homocysteine + 24-Ethylidenelophenol (R05776, EC 2.1.1.143). Catalysed by 24-methylenesterol C-methyltransferase: 103927358.
Step 11: 24-Ethylidenelophenol <=> 4alpha-Carboxy-stigmasta-7,24(24(1))-dien-3beta-ol. 24-Ethylidenelophenol + 6 Ferrocytochrome b5 + 3 Oxygen + 6 H+ <=> 4alpha-Carboxy-stigmasta-7,24(24(1))-dien-3beta-ol + 6 Ferricytochrome b5 + 4 H2O (R12379, EC 1.14.18.11). Catalysed by plant 4alpha-monomethylsterol monooxygenase: 103954259, 103964715.
